One subsystem of MAG1 (Sahak212/metabolic_models), a genome-scale metabolic model of an organism or community that the file does not name: 10 reactions and 5 genes.

1. Geranylgeranyl diphosphate:sn-glyceryl phosphate, EC 2.5.1.41
   Geranylgeranyl diphosphate + sn-Glyceryl phosphate <-> H+ + PPi + sn-3-O-(Geranylgeranyl)glycerol 1-phosphate  (cytosol)
   Genes: gnl_Prokka_MAG1_2_2104959_2105642

2. Geranylgeranyl diphosphate:sn-3-O-(geranylgeranyl)glycerol 1-phosphate geranylgeranyltransferase, EC 2.5.1.42
   Geranylgeranyl diphosphate + sn-3-O-(Geranylgeranyl)glycerol 1-phosphate -> H+ + PPi + 2,3-Bis-O-(geranylgeranyl)glycerol 1-phosphate  (cytosol)
   Genes: gnl_Prokka_MAG1_2_1602608_1601811
   KEGG R04520; MetaNetX MNXR108944

3. CTP:2,3-bis-O-(geranylgeranyl)-sn-glycerol-1-phosphatecytidylyltransferase, EC 2.7.7.67
   H+ + CTP + 2,3-Bis-O-(geranylgeranyl)glycerol 1-phosphate <-> PPi + CDP-2,3-bis-O-(geranylgeranyl)-sn-glycerol  (cytosol)
   Genes: gnl_Prokka_MAG1_2_331026_331523
   KEGG R08966; MetaNetX MNXR112455

4. archaetidylinositol hydrogenase, EC 1.3.7.11
   8 H+ + 8 NADPH + 2,3-di-O-geranyl-sn-glycero-1-phospho-myo-inositol <-> 8 NADP + 2,3-O-phytanyl-sn-glycero-1-phospho-myo-inositol  (cytosol)
   Genes: gnl_Prokka_MAG1_2_1357980_1356793

5. CDP-2,3-di-O-geranylgeranyl-sn-glycerol synthase, EC 2.7.7.67
   CTP + digeranylgeranylglyceryl phosphate -> PPi + CDP-2,3-digeranylgeranyl-sn-glycerol  (cytosol)
   Genes: gnl_Prokka_MAG1_2_331026_331523

6. geranylgeranylglyceryl phosphate synthase, EC 2.5.1.41
   Glycerol-3-phosphate + Geranylgeranyl diphosphate -> H+ + PPi + (S)-3-O-geranylgeranylglyceryl phosphate  (cytosol)
   Genes: gnl_Prokka_MAG1_2_2104959_2105642

7. 2-O-(3’-hydroxy)geranyl-3-O-geranyl-sn-glycerol synthase, EC 2.5.1.42
   3-hydroxy-geranylgeranyl diphosphate + (S)-3-O-geranylgeranylglyceryl phosphate -> PPi + 2-O-(3’-hydroxy)geranyl-3-O-geranyl-sn-glycerol  (cytosol)
   Genes: gnl_Prokka_MAG1_2_1602608_1601811

8. Geranylgeranyl diphosphate:sn-glyceryl phosphate geranylgeranyltransferase, EC 2.5.1.41
   Glycerol-3-phosphate + Geranylgeranyl diphosphate -> PPi + sn-3-O-(Geranylgeranyl)glycerol 1-phosphate  (cytosol)
   Genes: gnl_Prokka_MAG1_2_2104959_2105642

9. sn-Glycerol-1-phosphate:NAD 2-oxidoreductase, EC 1.1.1.261
   NAD + DL-Glyceryl 1-phosphate <-> 2 H+ + NADH + Glycerone-phosphate  (cytosol)
   Genes: gnl_Prokka_MAG1_2_1281623_1280544

10. sn-Glycerol-1-phosphate:NADP 2-oxidoreductase, EC 1.1.1.261
   NADP + DL-Glyceryl 1-phosphate <-> 2 H+ + NADPH + Glycerone-phosphate  (cytosol)
   Genes: gnl_Prokka_MAG1_2_1281623_1280544

Subsystem: CDP-archaeol biosynthesis